AGORA2 Pseudomonas sp HPB0071: Beta-alanine metabolism
Organism: Pseudomonas sp HPB0071
4 reactions and 4 genes.
Reactions are grouped by the subsystem they have in other AGORA2 strains.

- 4-Aminobutanal + H2O + NAD+ -> 4-Aminobutanoate + 2 H+ + NADH in the cytoplasm. Aminobutyraldehyde Dehydrogenase (EC 1.2.1.-, 1.2.1.19, 1.2.1.3), encoded by HMPREF1487_RS06060 or HMPREF1487_RS10780.
- 4-Aminobutanal + H2O + NADP+ <-> 4-Aminobutanoate + 2 H+ + NADPH in the cytoplasm. 4-Aminobutyraldehyde:nad[c]+ oxidoreductase (EC 1.2.1.3), encoded by HMPREF1487_RS06060 or HMPREF1487_RS10780.
- beta-Aminopropion aldehyde + H2O + NAD+ -> beta-alanine + 2 H+ + NADH in the cytoplasm. Beta-Aminopropion Aldehyde:NAD+ Oxidoreductase, encoded by HMPREF1487_RS06060 or HMPREF1487_RS10780.
- beta-alanine + Pyruvate <-> L-alanine + 3-oxopropanoate in the cytoplasm. B-alanine-pyruvate aminotransferase (EC 2.6.1.18), encoded by HMPREF1487_RS10535 or HMPREF1487_RS05740.

Genes: HMPREF1487_RS06060, HMPREF1487_RS10780, HMPREF1487_RS10535, HMPREF1487_RS05740